One subsystem of 115711.10 (emmamglass/Bacterial_Pathogens_GENRE_Database), a genome-scale metabolic model of Chlamydia pneumoniae AR39: 6 reactions and 7 genes.
The model file names no subsystems; reactions are grouped by the subsystem or pathway that their identifiers have in BiGG, VMH, KEGG or MetaCyc, so a group may be only a fragment of its pathway.
Gene identifiers with a prefix, such as cpa:CP_0719, appear to be sequence matches in KEGG and can belong to other species.

1. D-Mannose 6-phosphate 1,6-phosphomutase, EC 5.4.2.8
   D-Mannose1-phosphate ⇌ D-mannose-6-phosphate  (cytosol)
   Genes: cpa:CP_0719

2. Protein-N(pai)-phosphohistidine:sugar N(pai)-phosphotransferase, EC 2.7.1.69
   D-Fructose + Protein N-pros-phosphohistidine ⇌ D-fructose-1-phosphate + Protein histidine  (cytosol)
   Genes: apal:BN85406060 or caby:Cabys_408

3. D-Fructose 1-phosphate D-glyceraldehyde-3-phosphate-lyase, EC 4.1.2.13
   D-fructose-1-phosphate ⇌ D-Glyceraldehyde + Glycerone-phosphate  (cytosol)
   Genes: cpn:CPn0281

4. Protein-N(pai)-phosphohistidine:sugar N(pai)-phosphotransferase, EC 2.7.1.69
   D-Mannitol + Protein N-pros-phosphohistidine ⇌ 1-O-phosphonato-D-mannitol + Protein histidine  (cytosol)
   Genes: dat:HRM2_08670

5. Diphosphate:Beta-D-Fructose-6-Phosphate 1-Phosphotransferase, EC 2.7.1.90
   PPi + 6-O-phosphonato-beta-D-fructofuranose ⇌ Phosphate + H+ + 1,6-di-O-phosphonato-beta-D-fructofuranose  (cytosol)
   Genes: cpa:CP_0611

6. D-Allose-6-Phosphate Aldose-Ketose-Isomerase, EC 5.3.1.-
   D-Allose 6-phosphate ⇌ Allulose 6-phosphate  (cytosol)
   Genes: pcay:FRD00_24375

Subsystem: Fructose and mannose metabolism